One subsystem of ecModel_batch (SysBioChalmers/EnzymeConstrained_humanModels), a genome-scale metabolic model of Homo sapiens: 134 reactions and 50 genes.

1. (arm)
   glucosylceramide pool + H2O → pmet_HMR_0787  (lysosome)
   Genes: GBA1 or SAPCD1

2. (No1)
   7.9365e-06 prot_P04062 [extracellular] + pmet_HMR_0787 [lysosome] → ceramide pool [lysosome] + glucose [lysosome]
   Genes: GBA1

3. (No2)
   pmet_HMR_0787 [lysosome] + 7.9365e-06 prot_Q5SSQ6 [extracellular] → ceramide pool [lysosome] + glucose [lysosome]
   Genes: SAPCD1

4. (No1)
   dehydroepiandrosterone sulfate [cytosol] + H2O [cytosol] + 4.2867e-05 prot_P08842 [extracellular] → dehydroepiandrosterone [cytosol] + H+ [cytosol] + sulfate [cytosol]
   Genes: STS

5. (arm)
   H2O + SM pool → pmet_HMR_0797  (lysosome)
   Genes: SMPD2 or SMPD4 or SMPD1

6. (No1)
   6.193e-07 prot_O60906 [extracellular] + pmet_HMR_0797 [lysosome] → ceramide pool [lysosome] + H+ [lysosome] + phosphocholine [lysosome]
   Genes: SMPD2

7. (No2)
   6.193e-07 prot_Q9NXE4 [extracellular] + pmet_HMR_0797 [lysosome] → ceramide pool [lysosome] + H+ [lysosome] + phosphocholine [lysosome]
   Genes: SMPD4

8. (No3)
   6.193e-07 prot_P17405 [extracellular] + pmet_HMR_0797 [lysosome] → ceramide pool [lysosome] + H+ [lysosome] + phosphocholine [lysosome]
   Genes: SMPD1

9. (arm)
   globoside + H2O → pmet_HMR_0808  (lysosome)
   Genes: HEXB or HEXD or HEXA

10. (No1)
   2.0032e-07 prot_P07686 [extracellular] + pmet_HMR_0808 [lysosome] → globotriaosylceramide [lysosome] + N-acetylgalactosamine [lysosome]
   Genes: HEXB

11. (arm)
   globotriaosylceramide + H2O → pmet_HMR_0804  (lysosome)
   Genes: HEXB or HEXD or HEXA

12. (No1)
   2.0032e-07 prot_P07686 [extracellular] + pmet_HMR_0804 [lysosome] → galactose [lysosome] + LacCer pool [lysosome]
   Genes: HEXB

13. (No2)
   2.0032e-07 prot_Q8WVB3 [extracellular] + pmet_HMR_0804 [lysosome] → galactose [lysosome] + LacCer pool [lysosome]
   Genes: HEXD

14. (No3)
   2.0032e-07 prot_P06865 [extracellular] + pmet_HMR_0804 [lysosome] → galactose [lysosome] + LacCer pool [lysosome]
   Genes: HEXA

15. (No2)
   2.0032e-07 prot_Q8WVB3 [extracellular] + pmet_HMR_0808 [lysosome] → globotriaosylceramide [lysosome] + N-acetylgalactosamine [lysosome]
   Genes: HEXD

16. (No3)
   2.0032e-07 prot_P06865 [extracellular] + pmet_HMR_0808 [lysosome] → globotriaosylceramide [lysosome] + N-acetylgalactosamine [lysosome]
   Genes: HEXA

17. (No1)
   ceramide pool [cytosol] + UDP-galactose [cytosol] + 0.015246 prot_Q16880 [extracellular] → D-galactosyl-N-acylsphingosine [cytosol] + H+ [cytosol] + UDP [cytosol]
   Genes: UGT8

18. (arm)
   D-galactosyl-N-acylsphingosine + UDP-galactose → pmet_HMR_0924  (cytosol)
   Genes: GLT8D1 or B4GALT7 or PIGV or PIGB or POMGNT1 or B4GALT1 or UGGT2 or GALNT7 or B4GALT2 or B4GALT6 or PIGZ or B4GALT4 or STT3A or UGGT1 or PIGM or OGT or B4GALT5 or B4GALT3 or B3GALNT2 or POGLUT1 or STT3B or MGAT5B or B3GNT2 or POFUT3 or QTGAL or B3GNT4 or B3GNT5 or B4GALNT4 or B3GALT5 or B3GLCT or FUT4 or POFUT4 or B3GNT9

19. (No1)
   5.4616e-08 prot_Q68CQ7 [extracellular] + pmet_HMR_0924 [cytosol] → digalactosylceramide [cytosol] + H+ [cytosol] + UDP [cytosol]
   Genes: GLT8D1

20. (No2)
   5.4616e-08 prot_Q9UBV7 [extracellular] + pmet_HMR_0924 [cytosol] → digalactosylceramide [cytosol] + H+ [cytosol] + UDP [cytosol]
   Genes: B4GALT7

21. (No3)
   5.4616e-08 prot_Q9NUD9 [extracellular] + pmet_HMR_0924 [cytosol] → digalactosylceramide [cytosol] + H+ [cytosol] + UDP [cytosol]
   Genes: PIGV

22. (No4)
   5.4616e-08 prot_Q92521 [extracellular] + pmet_HMR_0924 [cytosol] → digalactosylceramide [cytosol] + H+ [cytosol] + UDP [cytosol]
   Genes: PIGB

23. (No5)
   5.4616e-08 prot_Q8WZA1 [extracellular] + pmet_HMR_0924 [cytosol] → digalactosylceramide [cytosol] + H+ [cytosol] + UDP [cytosol]
   Genes: POMGNT1

24. (No6)
   5.4616e-08 prot_P15291 [extracellular] + pmet_HMR_0924 [cytosol] → digalactosylceramide [cytosol] + H+ [cytosol] + UDP [cytosol]
   Genes: B4GALT1

25. (No7)
   5.4616e-08 prot_Q9NYU1 [extracellular] + pmet_HMR_0924 [cytosol] → digalactosylceramide [cytosol] + H+ [cytosol] + UDP [cytosol]
   Genes: UGGT2

26. (No8)
   5.4616e-08 prot_Q86SF2 [extracellular] + pmet_HMR_0924 [cytosol] → digalactosylceramide [cytosol] + H+ [cytosol] + UDP [cytosol]
   Genes: GALNT7

27. (No9)
   5.4616e-08 prot_O60909 [extracellular] + pmet_HMR_0924 [cytosol] → digalactosylceramide [cytosol] + H+ [cytosol] + UDP [cytosol]
   Genes: B4GALT2

28. (No10)
   5.4616e-08 prot_Q9UBX8 [extracellular] + pmet_HMR_0924 [cytosol] → digalactosylceramide [cytosol] + H+ [cytosol] + UDP [cytosol]
   Genes: B4GALT6

29. (No11)
   5.4616e-08 prot_Q86VD9 [extracellular] + pmet_HMR_0924 [cytosol] → digalactosylceramide [cytosol] + H+ [cytosol] + UDP [cytosol]
   Genes: PIGZ

30. (No12)
   7.716e-05 prot_O60513 [extracellular] + pmet_HMR_0924 [cytosol] → digalactosylceramide [cytosol] + H+ [cytosol] + UDP [cytosol]
   Genes: B4GALT4

31. (No13)
   0.024172 prot_P46977 [extracellular] + pmet_HMR_0924 [cytosol] → digalactosylceramide [cytosol] + H+ [cytosol] + UDP [cytosol]
   Genes: STT3A

32. (No14)
   5.4616e-08 prot_Q9NYU2 [extracellular] + pmet_HMR_0924 [cytosol] → digalactosylceramide [cytosol] + H+ [cytosol] + UDP [cytosol]
   Genes: UGGT1

33. (No15)
   5.4616e-08 prot_Q9H3S5 [extracellular] + pmet_HMR_0924 [cytosol] → digalactosylceramide [cytosol] + H+ [cytosol] + UDP [cytosol]
   Genes: PIGM

34. (No16)
   0.00011201 prot_O15294 [extracellular] + pmet_HMR_0924 [cytosol] → digalactosylceramide [cytosol] + H+ [cytosol] + UDP [cytosol]
   Genes: OGT

35. (No17)
   5.4616e-08 prot_O43286 [extracellular] + pmet_HMR_0924 [cytosol] → digalactosylceramide [cytosol] + H+ [cytosol] + UDP [cytosol]
   Genes: B4GALT5

36. (No18)
   5.4616e-08 prot_O60512 [extracellular] + pmet_HMR_0924 [cytosol] → digalactosylceramide [cytosol] + H+ [cytosol] + UDP [cytosol]
   Genes: B4GALT3

37. (No19)
   5.4616e-08 prot_Q8NCR0 [extracellular] + pmet_HMR_0924 [cytosol] → digalactosylceramide [cytosol] + H+ [cytosol] + UDP [cytosol]
   Genes: B3GALNT2

38. (No20)
   0.0076523 prot_Q8NBL1 [extracellular] + pmet_HMR_0924 [cytosol] → digalactosylceramide [cytosol] + H+ [cytosol] + UDP [cytosol]
   Genes: POGLUT1

39. (No21)
   0.024172 prot_Q8TCJ2 [extracellular] + pmet_HMR_0924 [cytosol] → digalactosylceramide [cytosol] + H+ [cytosol] + UDP [cytosol]
   Genes: STT3B

40. (No22)
   1.3774e-06 prot_Q3V5L5 [extracellular] + pmet_HMR_0924 [cytosol] → digalactosylceramide [cytosol] + H+ [cytosol] + UDP [cytosol]
   Genes: MGAT5B

41. (No23)
   0.0015694 prot_Q9NY97 [extracellular] + pmet_HMR_0924 [cytosol] → digalactosylceramide [cytosol] + H+ [cytosol] + UDP [cytosol]
   Genes: B3GNT2

42. (No24)
   5.4616e-08 prot_Q6P4F1 [extracellular] + pmet_HMR_0924 [cytosol] → digalactosylceramide [cytosol] + H+ [cytosol] + UDP [cytosol]
   Genes: POFUT3

43. (No25)
   5.4616e-08 prot_Q67FW5 [extracellular] + pmet_HMR_0924 [cytosol] → digalactosylceramide [cytosol] + H+ [cytosol] + UDP [cytosol]
   Genes: QTGAL

44. (No26)
   0.0015694 prot_Q9C0J1 [extracellular] + pmet_HMR_0924 [cytosol] → digalactosylceramide [cytosol] + H+ [cytosol] + UDP [cytosol]
   Genes: B3GNT4

45. (No27)
   5.4616e-08 prot_Q9BYG0 [extracellular] + pmet_HMR_0924 [cytosol] → digalactosylceramide [cytosol] + H+ [cytosol] + UDP [cytosol]
   Genes: B3GNT5

46. (No28)
   5.4616e-08 prot_Q76KP1 [extracellular] + pmet_HMR_0924 [cytosol] → digalactosylceramide [cytosol] + H+ [cytosol] + UDP [cytosol]
   Genes: B4GALNT4

47. (No29)
   5.4616e-08 prot_Q9Y2C3 [extracellular] + pmet_HMR_0924 [cytosol] → digalactosylceramide [cytosol] + H+ [cytosol] + UDP [cytosol]
   Genes: B3GALT5

48. (No30)
   5.4616e-08 prot_Q6Y288 [extracellular] + pmet_HMR_0924 [cytosol] → digalactosylceramide [cytosol] + H+ [cytosol] + UDP [cytosol]
   Genes: B3GLCT

49. (No31)
   5.4616e-08 prot_P22083 [extracellular] + pmet_HMR_0924 [cytosol] → digalactosylceramide [cytosol] + H+ [cytosol] + UDP [cytosol]
   Genes: FUT4

50. (No32)
   5.4616e-08 prot_Q495W5 [extracellular] + pmet_HMR_0924 [cytosol] → digalactosylceramide [cytosol] + H+ [cytosol] + UDP [cytosol]
   Genes: POFUT4

51. (No33)
   5.4616e-08 prot_Q6UX72 [extracellular] + pmet_HMR_0924 [cytosol] → digalactosylceramide [cytosol] + H+ [cytosol] + UDP [cytosol]
   Genes: B3GNT9

52. (No1)
   ceramide pool [Golgi apparatus] + UDP-galactose [Golgi apparatus] + 0.015246 prot_Q16880 [extracellular] → D-galactosyl-N-acylsphingosine [Golgi apparatus] + H+ [Golgi apparatus] + UDP [Golgi apparatus]
   Genes: UGT8

53. (arm)
   D-galactosyl-N-acylsphingosine + UDP-galactose → pmet_HMR_0925  (Golgi apparatus)
   Genes: GLT8D1 or B4GALT7 or PIGV or PIGB or POMGNT1 or B4GALT1 or UGGT2 or GALNT7 or B4GALT2 or B4GALT6 or PIGZ or B4GALT4 or STT3A or UGGT1 or PIGM or OGT or B4GALT5 or B4GALT3 or B3GALNT2 or POGLUT1 or STT3B or MGAT5B or B3GNT2 or POFUT3 or QTGAL or B3GNT4 or B3GNT5 or B4GALNT4 or B3GALT5 or B3GLCT or FUT4 or POFUT4 or B3GNT9

54. (No1)
   5.4616e-08 prot_Q68CQ7 [extracellular] + pmet_HMR_0925 [Golgi apparatus] → digalactosylceramide [Golgi apparatus] + H+ [Golgi apparatus] + UDP [Golgi apparatus]
   Genes: GLT8D1

55. (No2)
   5.4616e-08 prot_Q9UBV7 [extracellular] + pmet_HMR_0925 [Golgi apparatus] → digalactosylceramide [Golgi apparatus] + H+ [Golgi apparatus] + UDP [Golgi apparatus]
   Genes: B4GALT7

56. (No3)
   5.4616e-08 prot_Q9NUD9 [extracellular] + pmet_HMR_0925 [Golgi apparatus] → digalactosylceramide [Golgi apparatus] + H+ [Golgi apparatus] + UDP [Golgi apparatus]
   Genes: PIGV

57. (No4)
   5.4616e-08 prot_Q92521 [extracellular] + pmet_HMR_0925 [Golgi apparatus] → digalactosylceramide [Golgi apparatus] + H+ [Golgi apparatus] + UDP [Golgi apparatus]
   Genes: PIGB

58. (No5)
   5.4616e-08 prot_Q8WZA1 [extracellular] + pmet_HMR_0925 [Golgi apparatus] → digalactosylceramide [Golgi apparatus] + H+ [Golgi apparatus] + UDP [Golgi apparatus]
   Genes: POMGNT1

59. (No6)
   5.4616e-08 prot_P15291 [extracellular] + pmet_HMR_0925 [Golgi apparatus] → digalactosylceramide [Golgi apparatus] + H+ [Golgi apparatus] + UDP [Golgi apparatus]
   Genes: B4GALT1

60. (No7)
   5.4616e-08 prot_Q9NYU1 [extracellular] + pmet_HMR_0925 [Golgi apparatus] → digalactosylceramide [Golgi apparatus] + H+ [Golgi apparatus] + UDP [Golgi apparatus]
   Genes: UGGT2

61. (No8)
   5.4616e-08 prot_Q86SF2 [extracellular] + pmet_HMR_0925 [Golgi apparatus] → digalactosylceramide [Golgi apparatus] + H+ [Golgi apparatus] + UDP [Golgi apparatus]
   Genes: GALNT7

62. (No9)
   5.4616e-08 prot_O60909 [extracellular] + pmet_HMR_0925 [Golgi apparatus] → digalactosylceramide [Golgi apparatus] + H+ [Golgi apparatus] + UDP [Golgi apparatus]
   Genes: B4GALT2

63. (No10)
   5.4616e-08 prot_Q9UBX8 [extracellular] + pmet_HMR_0925 [Golgi apparatus] → digalactosylceramide [Golgi apparatus] + H+ [Golgi apparatus] + UDP [Golgi apparatus]
   Genes: B4GALT6

64. (No11)
   5.4616e-08 prot_Q86VD9 [extracellular] + pmet_HMR_0925 [Golgi apparatus] → digalactosylceramide [Golgi apparatus] + H+ [Golgi apparatus] + UDP [Golgi apparatus]
   Genes: PIGZ

65. (No12)
   7.716e-05 prot_O60513 [extracellular] + pmet_HMR_0925 [Golgi apparatus] → digalactosylceramide [Golgi apparatus] + H+ [Golgi apparatus] + UDP [Golgi apparatus]
   Genes: B4GALT4

66. (No13)
   0.024172 prot_P46977 [extracellular] + pmet_HMR_0925 [Golgi apparatus] → digalactosylceramide [Golgi apparatus] + H+ [Golgi apparatus] + UDP [Golgi apparatus]
   Genes: STT3A

67. (No14)
   5.4616e-08 prot_Q9NYU2 [extracellular] + pmet_HMR_0925 [Golgi apparatus] → digalactosylceramide [Golgi apparatus] + H+ [Golgi apparatus] + UDP [Golgi apparatus]
   Genes: UGGT1

68. (No15)
   5.4616e-08 prot_Q9H3S5 [extracellular] + pmet_HMR_0925 [Golgi apparatus] → digalactosylceramide [Golgi apparatus] + H+ [Golgi apparatus] + UDP [Golgi apparatus]
   Genes: PIGM

69. (No16)
   0.00011201 prot_O15294 [extracellular] + pmet_HMR_0925 [Golgi apparatus] → digalactosylceramide [Golgi apparatus] + H+ [Golgi apparatus] + UDP [Golgi apparatus]
   Genes: OGT

70. (No17)
   5.4616e-08 prot_O43286 [extracellular] + pmet_HMR_0925 [Golgi apparatus] → digalactosylceramide [Golgi apparatus] + H+ [Golgi apparatus] + UDP [Golgi apparatus]
   Genes: B4GALT5

71. (No18)
   5.4616e-08 prot_O60512 [extracellular] + pmet_HMR_0925 [Golgi apparatus] → digalactosylceramide [Golgi apparatus] + H+ [Golgi apparatus] + UDP [Golgi apparatus]
   Genes: B4GALT3

72. (No19)
   5.4616e-08 prot_Q8NCR0 [extracellular] + pmet_HMR_0925 [Golgi apparatus] → digalactosylceramide [Golgi apparatus] + H+ [Golgi apparatus] + UDP [Golgi apparatus]
   Genes: B3GALNT2

73. (No20)
   0.0076523 prot_Q8NBL1 [extracellular] + pmet_HMR_0925 [Golgi apparatus] → digalactosylceramide [Golgi apparatus] + H+ [Golgi apparatus] + UDP [Golgi apparatus]
   Genes: POGLUT1

74. (No21)
   0.024172 prot_Q8TCJ2 [extracellular] + pmet_HMR_0925 [Golgi apparatus] → digalactosylceramide [Golgi apparatus] + H+ [Golgi apparatus] + UDP [Golgi apparatus]
   Genes: STT3B

75. (No22)
   1.3774e-06 prot_Q3V5L5 [extracellular] + pmet_HMR_0925 [Golgi apparatus] → digalactosylceramide [Golgi apparatus] + H+ [Golgi apparatus] + UDP [Golgi apparatus]
   Genes: MGAT5B

76. (No23)
   0.0015694 prot_Q9NY97 [extracellular] + pmet_HMR_0925 [Golgi apparatus] → digalactosylceramide [Golgi apparatus] + H+ [Golgi apparatus] + UDP [Golgi apparatus]
   Genes: B3GNT2

77. (No24)
   5.4616e-08 prot_Q6P4F1 [extracellular] + pmet_HMR_0925 [Golgi apparatus] → digalactosylceramide [Golgi apparatus] + H+ [Golgi apparatus] + UDP [Golgi apparatus]
   Genes: POFUT3

78. (No25)
   5.4616e-08 prot_Q67FW5 [extracellular] + pmet_HMR_0925 [Golgi apparatus] → digalactosylceramide [Golgi apparatus] + H+ [Golgi apparatus] + UDP [Golgi apparatus]
   Genes: QTGAL

79. (No26)
   0.0015694 prot_Q9C0J1 [extracellular] + pmet_HMR_0925 [Golgi apparatus] → digalactosylceramide [Golgi apparatus] + H+ [Golgi apparatus] + UDP [Golgi apparatus]
   Genes: B3GNT4

80. (No27)
   5.4616e-08 prot_Q9BYG0 [extracellular] + pmet_HMR_0925 [Golgi apparatus] → digalactosylceramide [Golgi apparatus] + H+ [Golgi apparatus] + UDP [Golgi apparatus]
   Genes: B3GNT5

81. (No28)
   5.4616e-08 prot_Q76KP1 [extracellular] + pmet_HMR_0925 [Golgi apparatus] → digalactosylceramide [Golgi apparatus] + H+ [Golgi apparatus] + UDP [Golgi apparatus]
   Genes: B4GALNT4

82. (No29)
   5.4616e-08 prot_Q9Y2C3 [extracellular] + pmet_HMR_0925 [Golgi apparatus] → digalactosylceramide [Golgi apparatus] + H+ [Golgi apparatus] + UDP [Golgi apparatus]
   Genes: B3GALT5

83. (No30)
   5.4616e-08 prot_Q6Y288 [extracellular] + pmet_HMR_0925 [Golgi apparatus] → digalactosylceramide [Golgi apparatus] + H+ [Golgi apparatus] + UDP [Golgi apparatus]
   Genes: B3GLCT

84. (No31)
   5.4616e-08 prot_P22083 [extracellular] + pmet_HMR_0925 [Golgi apparatus] → digalactosylceramide [Golgi apparatus] + H+ [Golgi apparatus] + UDP [Golgi apparatus]
   Genes: FUT4

85. (No32)
   5.4616e-08 prot_Q495W5 [extracellular] + pmet_HMR_0925 [Golgi apparatus] → digalactosylceramide [Golgi apparatus] + H+ [Golgi apparatus] + UDP [Golgi apparatus]
   Genes: POFUT4

86. (No33)
   5.4616e-08 prot_Q6UX72 [extracellular] + pmet_HMR_0925 [Golgi apparatus] → digalactosylceramide [Golgi apparatus] + H+ [Golgi apparatus] + UDP [Golgi apparatus]
   Genes: B3GNT9

87. (No1)
   ceramide pool [endoplasmic reticulum] + UDP-galactose [endoplasmic reticulum] + 0.015246 prot_Q16880 [extracellular] → D-galactosyl-N-acylsphingosine [endoplasmic reticulum] + H+ [endoplasmic reticulum] + UDP [endoplasmic reticulum]
   Genes: UGT8

88. (arm)
   glucosylceramide pool + UDP-galactose → pmet_HMR_0926  (cytosol)
   Genes: GLT8D1 or B4GALT7 or PIGV or PIGB or POMGNT1 or B4GALT1 or UGGT2 or GALNT7 or B4GALT2 or B4GALT6 or PIGZ or B4GALT4 or STT3A or UGGT1 or PIGM or OGT or B4GALT5 or B4GALT3 or B3GALNT2 or POGLUT1 or STT3B or MGAT5B or B3GNT2 or POFUT3 or QTGAL or B3GNT4 or B3GNT5 or B4GALNT4 or B3GALT5 or B3GLCT or FUT4 or POFUT4 or B3GNT9

89. (No1)
   5.4616e-08 prot_Q68CQ7 [extracellular] + pmet_HMR_0926 [cytosol] → H+ [cytosol] + LacCer pool [cytosol] + UDP [cytosol]
   Genes: GLT8D1

90. (No2)
   5.4616e-08 prot_Q9UBV7 [extracellular] + pmet_HMR_0926 [cytosol] → H+ [cytosol] + LacCer pool [cytosol] + UDP [cytosol]
   Genes: B4GALT7

91. (No3)
   5.4616e-08 prot_Q9NUD9 [extracellular] + pmet_HMR_0926 [cytosol] → H+ [cytosol] + LacCer pool [cytosol] + UDP [cytosol]
   Genes: PIGV

92. (No4)
   5.4616e-08 prot_Q92521 [extracellular] + pmet_HMR_0926 [cytosol] → H+ [cytosol] + LacCer pool [cytosol] + UDP [cytosol]
   Genes: PIGB

93. (No5)
   5.4616e-08 prot_Q8WZA1 [extracellular] + pmet_HMR_0926 [cytosol] → H+ [cytosol] + LacCer pool [cytosol] + UDP [cytosol]
   Genes: POMGNT1

94. (No6)
   5.4616e-08 prot_P15291 [extracellular] + pmet_HMR_0926 [cytosol] → H+ [cytosol] + LacCer pool [cytosol] + UDP [cytosol]
   Genes: B4GALT1

95. (No7)
   5.4616e-08 prot_Q9NYU1 [extracellular] + pmet_HMR_0926 [cytosol] → H+ [cytosol] + LacCer pool [cytosol] + UDP [cytosol]
   Genes: UGGT2

96. (No8)
   5.4616e-08 prot_Q86SF2 [extracellular] + pmet_HMR_0926 [cytosol] → H+ [cytosol] + LacCer pool [cytosol] + UDP [cytosol]
   Genes: GALNT7

97. (No9)
   5.4616e-08 prot_O60909 [extracellular] + pmet_HMR_0926 [cytosol] → H+ [cytosol] + LacCer pool [cytosol] + UDP [cytosol]
   Genes: B4GALT2

98. (No10)
   5.4616e-08 prot_Q9UBX8 [extracellular] + pmet_HMR_0926 [cytosol] → H+ [cytosol] + LacCer pool [cytosol] + UDP [cytosol]
   Genes: B4GALT6

99. (No11)
   5.4616e-08 prot_Q86VD9 [extracellular] + pmet_HMR_0926 [cytosol] → H+ [cytosol] + LacCer pool [cytosol] + UDP [cytosol]
   Genes: PIGZ

100. (No12)
   7.716e-05 prot_O60513 [extracellular] + pmet_HMR_0926 [cytosol] → H+ [cytosol] + LacCer pool [cytosol] + UDP [cytosol]
   Genes: B4GALT4

101. (No13)
   0.024172 prot_P46977 [extracellular] + pmet_HMR_0926 [cytosol] → H+ [cytosol] + LacCer pool [cytosol] + UDP [cytosol]
   Genes: STT3A

102. (No14)
   5.4616e-08 prot_Q9NYU2 [extracellular] + pmet_HMR_0926 [cytosol] → H+ [cytosol] + LacCer pool [cytosol] + UDP [cytosol]
   Genes: UGGT1

103. (No15)
   5.4616e-08 prot_Q9H3S5 [extracellular] + pmet_HMR_0926 [cytosol] → H+ [cytosol] + LacCer pool [cytosol] + UDP [cytosol]
   Genes: PIGM

104. (No16)
   0.00011201 prot_O15294 [extracellular] + pmet_HMR_0926 [cytosol] → H+ [cytosol] + LacCer pool [cytosol] + UDP [cytosol]
   Genes: OGT

105. (No17)
   5.4616e-08 prot_O43286 [extracellular] + pmet_HMR_0926 [cytosol] → H+ [cytosol] + LacCer pool [cytosol] + UDP [cytosol]
   Genes: B4GALT5

106. (No18)
   5.4616e-08 prot_O60512 [extracellular] + pmet_HMR_0926 [cytosol] → H+ [cytosol] + LacCer pool [cytosol] + UDP [cytosol]
   Genes: B4GALT3

107. (No19)
   5.4616e-08 prot_Q8NCR0 [extracellular] + pmet_HMR_0926 [cytosol] → H+ [cytosol] + LacCer pool [cytosol] + UDP [cytosol]
   Genes: B3GALNT2

108. (No20)
   0.0076523 prot_Q8NBL1 [extracellular] + pmet_HMR_0926 [cytosol] → H+ [cytosol] + LacCer pool [cytosol] + UDP [cytosol]
   Genes: POGLUT1

109. (No21)
   0.024172 prot_Q8TCJ2 [extracellular] + pmet_HMR_0926 [cytosol] → H+ [cytosol] + LacCer pool [cytosol] + UDP [cytosol]
   Genes: STT3B

110. (No22)
   1.3774e-06 prot_Q3V5L5 [extracellular] + pmet_HMR_0926 [cytosol] → H+ [cytosol] + LacCer pool [cytosol] + UDP [cytosol]
   Genes: MGAT5B

111. (No23)
   0.0015694 prot_Q9NY97 [extracellular] + pmet_HMR_0926 [cytosol] → H+ [cytosol] + LacCer pool [cytosol] + UDP [cytosol]
   Genes: B3GNT2

112. (No24)
   5.4616e-08 prot_Q6P4F1 [extracellular] + pmet_HMR_0926 [cytosol] → H+ [cytosol] + LacCer pool [cytosol] + UDP [cytosol]
   Genes: POFUT3

113. (No25)
   5.4616e-08 prot_Q67FW5 [extracellular] + pmet_HMR_0926 [cytosol] → H+ [cytosol] + LacCer pool [cytosol] + UDP [cytosol]
   Genes: QTGAL

114. (No26)
   0.0015694 prot_Q9C0J1 [extracellular] + pmet_HMR_0926 [cytosol] → H+ [cytosol] + LacCer pool [cytosol] + UDP [cytosol]
   Genes: B3GNT4

115. (No27)
   5.4616e-08 prot_Q9BYG0 [extracellular] + pmet_HMR_0926 [cytosol] → H+ [cytosol] + LacCer pool [cytosol] + UDP [cytosol]
   Genes: B3GNT5

116. (No28)
   5.4616e-08 prot_Q76KP1 [extracellular] + pmet_HMR_0926 [cytosol] → H+ [cytosol] + LacCer pool [cytosol] + UDP [cytosol]
   Genes: B4GALNT4

117. (No29)
   5.4616e-08 prot_Q9Y2C3 [extracellular] + pmet_HMR_0926 [cytosol] → H+ [cytosol] + LacCer pool [cytosol] + UDP [cytosol]
   Genes: B3GALT5

118. (No30)
   5.4616e-08 prot_Q6Y288 [extracellular] + pmet_HMR_0926 [cytosol] → H+ [cytosol] + LacCer pool [cytosol] + UDP [cytosol]
   Genes: B3GLCT

119. (No31)
   5.4616e-08 prot_P22083 [extracellular] + pmet_HMR_0926 [cytosol] → H+ [cytosol] + LacCer pool [cytosol] + UDP [cytosol]
   Genes: FUT4

120. (No32)
   5.4616e-08 prot_Q495W5 [extracellular] + pmet_HMR_0926 [cytosol] → H+ [cytosol] + LacCer pool [cytosol] + UDP [cytosol]
   Genes: POFUT4

121. (No33)
   5.4616e-08 prot_Q6UX72 [extracellular] + pmet_HMR_0926 [cytosol] → H+ [cytosol] + LacCer pool [cytosol] + UDP [cytosol]
   Genes: B3GNT9

122. HMR 0835
   GM2 + GM2A → GM2A-GM2  (lysosome)
   Genes: GM2A

123. (arm)
   GM2A-GM2 + H2O → pmet_HMR_0836  (lysosome)
   Genes: HEXB or HEXD or HEXA

124. (No1)
   2.0032e-07 prot_P07686 [extracellular] + pmet_HMR_0836 [lysosome] → GM2A [lysosome] + GM3 [lysosome] + N-acetylgalactosamine [lysosome]
   Genes: HEXB

125. (arm)
   GM3 + H2O → pmet_HMR_0826  (lysosome)
   Genes: NEU3 or NEU1

126. (No1)
   1.2077e-05 prot_Q9UQ49 [extracellular] + pmet_HMR_0826 [lysosome] → LacCer pool [lysosome] + N-acetylneuraminate [lysosome]
   Genes: NEU3

127. (No2)
   1.2077e-05 prot_Q99519 [extracellular] + pmet_HMR_0826 [lysosome] → LacCer pool [lysosome] + N-acetylneuraminate [lysosome]
   Genes: NEU1

128. (No2)
   2.0032e-07 prot_Q8WVB3 [extracellular] + pmet_HMR_0836 [lysosome] → GM2A [lysosome] + GM3 [lysosome] + N-acetylgalactosamine [lysosome]
   Genes: HEXD

129. (No3)
   2.0032e-07 prot_P06865 [extracellular] + pmet_HMR_0836 [lysosome] → GM2A [lysosome] + GM3 [lysosome] + N-acetylgalactosamine [lysosome]
   Genes: HEXA

130. (arm)
   H2O + sulfatide → pmet_HMR_0790  (lysosome)
   Genes: ARSD or ARSA or ARSL

131. (No1)
   1.6534e-05 prot_P51689 [extracellular] + pmet_HMR_0790 [lysosome] → D-galactosyl-N-acylsphingosine [lysosome] + H+ [lysosome] + sulfate [lysosome]
   Genes: ARSD

132. (No1)
   D-galactosyl-N-acylsphingosine [lysosome] + PAPS [lysosome] + 0.0002572 prot_Q99999 [extracellular] → H+ [lysosome] + PAP [lysosome] + sulfatide [lysosome]
   Genes: GAL3ST1

133. (No2)
   1.6534e-05 prot_P15289 [extracellular] + pmet_HMR_0790 [lysosome] → D-galactosyl-N-acylsphingosine [lysosome] + H+ [lysosome] + sulfate [lysosome]
   Genes: ARSA

134. (No3)
   1.6534e-05 prot_P51690 [extracellular] + pmet_HMR_0790 [lysosome] → D-galactosyl-N-acylsphingosine [lysosome] + H+ [lysosome] + sulfate [lysosome]
   Genes: ARSL

Subsystem: Glycosphingolipid metabolism